# Cardiolipin Biosynthesis CL(i-14:0/i-15:0/a-21:0/i-15:0)[rac] (PW450052)

Organism: Homo sapiens
Category: Metabolic

## Description
Cardiolipin (CL) is an important component of the inner mitochondrial membrane where it constitutes about 20% of the total lipid composition. It is essential for the optimal function of numerous enzymes that are involved in mitochondrial energy metabolism (Wikipedia). Cardiolipin biosynthesis occurs mainly in the mitochondria, but there also exists an alternative synthesis route for CDP-diacylglycerol that takes place in the endoplasmic reticulum. This second route may supplement this pathway. All membrane-localized enzymes are coloured dark green in the image. First, dihydroxyacetone phosphate (or glycerone phosphate) from glycolysis is used by the cytosolic enzyme glycerol-3-phosphate dehydrogenase [NAD(+)] to synthesize sn-glycerol 3-phosphate. Second, the mitochondrial outer membrane enzyme glycerol-3-phosphate acyltransferase esterifies an acyl-group to the sn-1 position of sn-glycerol 3-phosphate to form 1-acyl-sn-glycerol 3-phosphate (lysophosphatidic acid or LPA). Third, the enzyme 1-acyl-sn-glycerol-3-phosphate acyltransferase converts LPA into phosphatidic acid (PA or 1,2-diacyl-sn-glycerol 3-phosphate) by esterifying an acyl-group to the sn-2 position of the glycerol backbone. PA is then transferred to the inner mitochondrial membrane to continue cardiolipin synthesis. Fourth, magnesium-dependent phosphatidate cytidylyltransferase catalyzes the conversion of PA into CDP-diacylglycerol. Fifth, CDP-diacylglycerol--glycerol-3-phosphate 3-phosphatidyltransferase synthesizes phosphatidylglycerophosphate (PGP). Sixth, phosphatidylglycerophosphatase and protein-tyrosine phosphatase dephosphorylates PGP to form phosphatidylglycerol (PG). Last, cardiolipin synthase catalyzes the synthesis of cardiolipin by transferring a phosphatidyl group from a second CDP-diacylglycerol to PG. It requires a divalent metal cation cofactor.

## Reactions among these elements
1. Dihydroxyacetone phosphate + NADH => Glycerol 3-phosphate + NAD; catalysed by Glycerol-3-phosphate dehydrogenase [NAD(+)], cytoplasmic (GPD1)
2. Isotetradecanoyl-CoA + Glycerol 3-phosphate => Coenzyme A + LysoPA(i-14:0/0:0); catalysed by Glycerol-3-phosphate acyltransferase (GPAM)
3. LysoPA(i-14:0/0:0) + Isopentadecanoyl-CoA => PA(i-14:0/i-15:0) + Coenzyme A; catalysed by 1-Acyl-sn-glycerol-3-phosphate acyltransferase epsilon (AGPAT5)
4. Cytidine triphosphate + PA(i-14:0/i-15:0) => Pyrophosphate + CDP-DG(i-14:0/i-15:0); catalysed by Phosphatidate cytidylyltransferase 2 (CDS2)
5. CDP-DG(i-14:0/i-15:0) + Glycerol 3-phosphate => PGP(i-14:0/i-15:0) + Cytidine monophosphate; catalysed by CDP-diacylglycerol--glycerol-3-phosphate 3-phosphatidyltransferase, mitochondrial (PGS1)

## Proteins
Glycerol-3-phosphate dehydrogenase [NAD(+)], cytoplasmic (GPD1, P21695); 1-Acyl-sn-glycerol-3-phosphate acyltransferase epsilon (AGPAT5, Q9NUQ2); Phosphatidate cytidylyltransferase 2 (CDS2, O95674); CDP-diacylglycerol--glycerol-3-phosphate 3-phosphatidyltransferase, mitochondrial (PGS1, Q32NB8); Phosphatidylglycerophosphatase and protein-tyrosine phosphatase 1 (PTPMT1, Q8WUK0); Cardiolipin synthase (CRLS1, Q9UJA2); Glycerol-3-phosphate acyltransferase

## Genes in the diagram
GPAM

## Metabolites
CDP-DG(a-21:0/i-15:0); CDP-DG(i-14:0/i-15:0); Coenzyme A; Cytidine monophosphate; Cytidine triphosphate; Dihydroxyacetone phosphate; Glycerol 3-phosphate; Hydrogen Ion; Isopentadecanoyl-CoA; Isotetradecanoyl-CoA; LysoPA(i-14:0/0:0); NAD; NADH; PA(i-14:0/i-15:0); PG(16:0/16:0); PGP(i-14:0/i-15:0); Phosphate; Pyrophosphate; Water

## References
PMID 16678169, PMID 21173190, PMID 22409430, PMID 18238778, PMID 16460752